manualGapfilling (sysbiolux/ISB705MetabolicNetworkModeling): Starch and sucrose metabolism
Organism: Arabidopsis thaliana
27 reactions and 66 genes.

reaction | equation | compartment | EC | gene rule | PMID
alpha-D-Glucoside glucohydrolase | H2O_c + Maltose_c -> 2 alpha-D-Glucose_c | unknownCompartment3 | - | AT3G45940 or AT5G11720 or RSW3 | -
UDPglucose:D-fructose 2-alpha-D-glucosyltransferase | D-Fructose + UDP-glucose <-> Sucrose_c + UDP | unknownCompartment3 | - | SUS4 or SUS1 or SUS2 | -
R06088 | H2O_c + Sucrose_c -> alpha-D-Glucose_c + beta-D-Fructose_c | unknownCompartment3 | - | - | -
ATP:D-fructose 6-phosphotransferase | ATP_c + beta-D-Fructose_c -> ADP_c + beta-D-Fructose 6-phosphate | unknownCompartment3 | - | AT1G06030 or HXK3 or AT1G66430 or HXK2 or AT2G31390 or AT3G59480 or AT4G10260 or HXK1 or HKL3 or AT5G51830 | -
UDPglucose:D-fructose-6-phosphate 2-alpha-D-glucosyltransferase | UDP-glucose + beta-D-Fructose 6-phosphate -> Sucrose 6-phosphate + UDP | unknownCompartment3 | - | SPS1F | -
Sucrose 6-phosphate fructohydrolase | H2O_c + Sucrose 6-phosphate -> alpha-D-Glucose 6-phosphate_c + beta-D-Fructose_c | unknownCompartment3 | - | ATBETAFRUCT4 or AT1G62660 or cwINV4 or ATBFRUCT1 | -
R06226 | UDP-glucose + alpha-D-Glucose 6-phosphate_c -> UDP + alpha,alpha'-Trehalose 6-phosphate | unknownCompartment3 | - | TPS7 or TPS2 or TPS3 or TPS1 or TPS4 | -
Trehalose-6-phosphate phosphohydrolase | H2O_c + alpha,alpha'-Trehalose 6-phosphate -> Orthophosphate_c + alpha,alpha-Trehalose | unknownCompartment3 | - | TPS7 or TPS2 or TPS3 or TPS1 or TPS4 | -
alpha,alpha-Trehalose glucohydrolase | H2O_c + alpha,alpha-Trehalose -> 2 D-Glucose | unknownCompartment3 | - | TRE1 | -
Sucrose-6-phosphate phosphohydrolase | H2O_c + Sucrose 6-phosphate -> Orthophosphate_c + Sucrose_c | unknownCompartment3 | - | - | -
Poly(1,4-alpha-D-galacturonate) galacturonohydrolase | H2O_c -> D-Galacturonate + Pectate | unknownCompartment3 | - | PGA4 or AT3G07850 or AT3G15720 or AT3G59850 or AT5G14650 or AT5G17200 | -
1,4-alpha-D-Glucan:1,4-alpha-D-glucan 4-alpha-D-glycosyltransferase | Maltose_c -> Amylose + Glucose | unknownCompartment3 | - | DPE2 or DPE1 | -
UDP-glucose:glycogen 4-alpha-D-glucosyltransferase | UDP-glucose -> Cellulose_c + UDP | unknownCompartment3 | - | CESA9 or CESA10 or IRX1 or CESA1 or CESA2 or CEV1 or CESA5 or IRX3 or CESA4 or CESA6 | -
1,4-(1,3-1,4)-beta-D-Glucan 4-glucanohydrolase | 2 Cellulose_c + H2O_c -> Cellobiose | unknownCompartment3 | - | - | -
beta-D-Glucoside glucohydrolase | Cellobiose + H2O_c -> 2 beta-D-Glucose | unknownCompartment3 | - | BXL2 or BGLU40 or BGLU15 or BGLU17 or BGLU44 or AT3G47000 or AT3G47050 or BGLU12 or BGLU13 | -
1,4-beta-D-Glucan glucohydrolase | Cellulose_c + H2O_c -> beta-D-Glucose | unknownCompartment3 | - | BXL2 or BGLU40 or BGLU15 or BGLU17 or BGLU44 or AT3G47000 or AT3G47050 or BGLU12 or BGLU13 | -
1,3(1,3,1,4)-alpha-D-glucan 3-glucanohydrolase | Dextrin + H2O_c -> 2 alpha-D-Glucose_c | unknownCompartment3 | - | - | -
alpha-D-Glucoside glucohydrolase | H2O_p + Maltose_p -> 2 alpha-D-Glucose_p | unknownCompartment6 | - | AT3G45940 or AT5G11720 or RSW3 | -
ATP:alpha-D-glucose-1-phosphate adenyltransferase | ATP_c + D-Glucose 1-phosphate -> ADP-glucose + Pyrophosphate_c | unknownCompartment3 | - | APS2 or APL2 or APL3 or APL1 or ADG1 | -
ADPglucose sugarphosphohydrolase | ADP-glucose + H2O_c -> AMP_c + D-Glucose 1-phosphate | unknownCompartment3 | - | NF | -
ATP:alpha-D-glucose-1-phosphate adenyltransferase | ATP_p + D-Glucose 1-phosphate -> ADP-glucose + Pyrophosphate_p | unknownCompartment6 | - | APS2 or APL2 or APL3 or APL1 or ADG1 | -
ADP-glucose:1,4-alpha-D-glucan 4-alpha-D-glucosyltransferase | ADP-glucose -> ADP_p + Amylose | unknownCompartment6 | - | - | -
1,4-alpha-D-Glucan:1,4-alpha-D-glucan | 2 Amylose -> Starch_p | unknownCompartment6 | - | SBE2.1 or SBE2.2 | -
1,4-alpha-D-Glucan glucanohydrolase | Starch_p -> Dextrin + H2O_p | unknownCompartment6 | - | AMY1 | -
1,4-alpha-D-Glucan maltohydrolase | Starch_p -> Maltose_p | unknownCompartment6 | - | CT-BMY | -
1,4-alpha-D-Glucan:1,4-alpha-D-glucan 4-alpha-D-glycosyltransferase | Maltose_p -> Amylose + Glucose | unknownCompartment6 | - | DPE2 or DPE1 | -
1,4-alpha-D-Glucan:orthophosphate alpha-D-glucosyltransferase | Amylose + Orthophosphate_p -> D-Glucose 1-phosphate | unknownCompartment6 | - | PHS1 or PHS2 | -